One subsystem of Core_model_1_0_0_alpha (Subasree514/Flux_Simulations), a genome-scale metabolic model of an organism or community that the file does not name: 5 reactions.

1. ORNITHINE-GLU-AMINOTRANSFORASE-RXN:Ornithine--oxo-acid aminotransferase, EC 2.6.1.13
   2-KETOGLUTARATE + L-ORNITHINE <=> L GLUTAMATE GAMMA SEMIALDEHYDE + L-Glutamate  (mitochondrion)

2. SPONTPRO-RXN:NIL
   L GLUTAMATE GAMMA SEMIALDEHYDE <=> H+ + L-DELTA-PYRROLINE_5-CARBOXYLATE + H2O  (mitochondrion)

3. SPONTPRO-RXN:NIL
   L-GLUTAMATE-GAMMA-SEMIALDEHYDE_c <=> L-DELTA1-PYRROLINE-5-CARBOXYLATE_c + H2O  (cytoplasm)

4. PYRROLINECARBREDUCT-RXN:Pyrroline-5-carboxylate reductase, EC 1.5.1.2
   H+ + NADPH + L-DELTA1-PYRROLINE-5-CARBOXYLATE_c => NADP + L-Proline  (cytoplasm)

5. PYRROLINECARBREDUCT-RXN:Pyrroline-5-carboxylate reductase, EC 1.5.1.2
   H+ + NADH + L-DELTA1-PYRROLINE-5-CARBOXYLATE_c => NAD + L-Proline  (cytoplasm)

Subsystem: L-proline biosynthesis III (from L-ornithine)